One subsystem of AGORA2 Escherichia coli SMS 3 5, a genome-scale metabolic model of Escherichia coli SMS 3 5, version 2.01: 4 reactions and 3 genes.

reaction | equation | compartment | EC | gene rule | PMID
a-galactosidase (stachyose) | H2O + Stachyose <=> D-Galactose + Raffinose | cytosol | 3.2.1.22 | ECSMS35_RS15705 or ECSMS35_RS23050 | -
Raffinose galactohydrolase | H2O + Raffinose => D-Galactose + Sucrose | cytosol | 3.2.1.22 | ECSMS35_RS23050 or ECSMS35_RS15705 | -
raffinose hydrolyzing enzyme | H2O + Raffinose => D-Fructose + Melibiose | cytosol | 3.2.1.26 | ECSMS35_RS15715 | -
a-galactosidase (melibiose) | H2O + Melibiose => D-Galactose + D-glucose | cytosol | 3.2.1.22 | ECSMS35_RS15705 or ECSMS35_RS23050 | -

Subsystem: Plant polysaccharide degradation